GCA_900637515.1 (dienerlab/2026_strain_course): 1,4-dimethylbenzene degradation to 4-methylbenzoate
Organism: an organism or community that the file does not name
9 reactions and 2 genes.

1. 4-hydroxybenzaldehyde:NAD+ oxidoreductase, EC 1.2.1.28
   H2O + NAD + p-Hydroxybenzaldehyde <=> 2 H+ + NADH + 4-Hydroxybenzoate  (cytosol)

2. Benzaldehyde:NAD+ oxidoreductase, EC 1.2.1.29
   H2O + NAD + Benzaldehyde <=> 2 H+ + NADH + Benzoate  (cytosol)
   Genes: LR134375_1_1434

3. Phenylethylalcohol:NAD+ oxidoreductase, EC 1.1.1.1
   NAD + 2-phenylethanol <=> H+ + NADH + alpha-Tolualdehyde  (cytosol)
   Genes: LR134375_1_1854

4. 4-Hydroxyphenylethanol:NAD+ oxidoreductase, EC 1.1.1.1
   NAD + Tyrosol <=> H+ + NADH + 4-Hydroxyphenylacetaldehyde  (cytosol)
   Genes: LR134375_1_1854

5. p-Methylbenzaldehyde:NADP+ oxidoreductase, EC 1.2.1.28
   H2O + NADP + p-Tolualdehyde <=> 2 H+ + NADPH + Toluate  (cytosol)
   Genes: LR134375_1_1434

6. Benzaldehyde dehydrogenase, EC 1.2.1.28
   H2O + NAD + p-Tolualdehyde <=> 2 H+ + NADH + Toluate  (cytosol)
   Genes: LR134375_1_1434

7. rxn03934, EC 1.2.1.28
   H2O + NADP + o-Tolualdehyde <=> 2 H+ + NADPH + o-Toluate  (cytosol)
   Genes: LR134375_1_1434

8. rxn03935, EC 1.2.1.28
   H2O + NADP + m-Tolualdehyde <=> 2 H+ + NADPH + m-toluate  (cytosol)
   Genes: LR134375_1_1434

9. 3-hydroxybenzaldehyde:NAD+ oxidoreductase, EC 1.2.1.28
   H2O + NAD + 3-Hydroxybenzaldehyde <=> 2 H+ + NADH + 3-Hydroxybenzoate  (cytosol)